ML_bin_9_pep (JianfengLiu1/Biohydrogen_GEMs_iMeta): Alternate Carbon Metabolism
Organism: an organism or community that the file does not name
59 reactions and 46 genes.
The model file names no subsystems; reactions are grouped by the subsystem or pathway that their identifiers have in BiGG, VMH, KEGG or MetaCyc, so a group may be only a fragment of its pathway.

reaction | equation | compartment | EC | gene rule | PMID
1,3-propanediol dehydrogenase | 3-Hydroxypropanal + H+ + NADPH ⇌ 1,3-Propanediol + NADP+ | cytosol | - | ML_bin_9_GM000596 | -
N-acetyl-D-mannosamine kinase | N-Acetyl-D-mannosamine + ATP → N-Acetyl-D-mannosamine 6-phosphate + ADP + H+ | cytosol | 2.7.1.60 | - | -
N-acetylmannosamine 6-phosphate epimerase | N-Acetyl-D-mannosamine 6-phosphate ⇌ N-Acetyl-D-glucosamine 6-phosphate | cytosol | 5.1.3.9 | - | -
L-fucose isomerase | D Arabinose ⇌ D-Ribulose | cytosol | 5.3.1.3 | ML_bin_9_GM001261 | -
L-arabinose isomerase | L-Arabinose ⇌ L-Ribulose | cytosol | 5.3.1.4, 5.3.1.5 | ML_bin_9_GM001826 | -
L-ribulokinase (L-ribulose) | ATP + L-Ribulose → ADP + H+ + L-Ribulose 5-phosphate | cytosol | 2.7.1.16 | ML_bin_9_GM000157 | -
L-ribulose-phosphate 4-epimerase | L-Ribulose 5-phosphate ⇌ D-Xylulose 5-phosphate | cytosol | 5.1.3.4 | - | -
3,5-cyclic-nucleotide phosphodiesterase | Cyclic diguanosine monophosphate + H2O → 5-Phosphoguanylyl(3->5)guanosine + H+ | cytosol | - | ML_bin_9_GM000229 or ML_bin_9_GM000331 or ML_bin_9_GM001447 | -
2-dehydro-3-deoxygluconokinase | 2-Dehydro-3-deoxy-D-gluconate + ATP → 2-Dehydro-3-deoxy-D-gluconate 6-phosphate + ADP + H+ | cytosol | 2.7.1.178, 2.7.1.45 | ML_bin_9_GM000556 or ML_bin_9_GM000632 | -
Deoxyribokinase | ATP + Deoxyribose → 2-Deoxy-D-ribose 5-phosphate + ADP + H+ | cytosol | 2.7.1.15 | - | -
Deoxyribose-phosphate aldolase | 2-Deoxy-D-ribose 5-phosphate → Acetaldehyde + Glyceraldehyde 3-phosphate | cytosol | 4.1.2.4 | ML_bin_9_GM000962 | -
Aldehyde dehydrogenase (acetaldehyde, NADP) | Acetaldehyde + H2O + NADP+ → Acetate + 2 H+ + NADPH | cytosol | 1.2.1.-, 1.2.1.4, 1.2.1.5 | ML_bin_9_GM000596 | -
Tagatose-bisphosphate aldolase | D-Tagatose 1,6-biphosphate ⇌ Dihydroxyacetone phosphate + Glyceraldehyde 3-phosphate | cytosol | 4.1.2.40 | ML_bin_9_GM000143 | -
L-fuculose 1-phosphate aldolase | L-Fuculose 1-phosphate ⇌ Dihydroxyacetone phosphate + L-Lactaldehyde | cytosol | 4.1.2.17 | ML_bin_9_GM000600 | -
Rhamnulose-1-phosphate aldolase | L-Rhamnulose 1-phosphate ⇌ Dihydroxyacetone phosphate + L-Lactaldehyde | cytosol | 4.1.2.19 | - | -
Lacaldehyde reductase (S-propane-1,2-diol forming) | H+ + L-Lactaldehyde + NADH ⇌ (S)-Propane-1,2-diol + NAD+ | cytosol | 1.1.1.77 | ML_bin_9_GM000937 | -
Phosphopentomutase 2 (deoxyribose) | 2-Deoxy-D-ribose 1-phosphate ⇌ 2-Deoxy-D-ribose 5-phosphate | cytosol | 5.4.2.7 | ML_bin_9_GM000879 | -
D-fructose 1-phosphate phosphatase | D-Fructose 1-phosphate + H2O → D-Fructose + Phosphate | cytosol | - | ML_bin_9_GM001739 | -
Hexokinase (D-fructose:ATP) | ATP + D-Fructose → ADP + D-Fructose 6-phosphate + H+ | cytosol | 2.7.1.1, 2.7.1.4 | - | -
D-fructose 6-phosphate phosphatase | D-Fructose 6-phosphate + H2O → D-Fructose + Phosphate | cytosol | - | ML_bin_9_GM001739 | -
Mannitol-1-phosphate 5-dehydrogenase | D-Mannitol 1-phosphate + NAD+ ⇌ D-Fructose 6-phosphate + H+ + NADH | cytosol | 1.1.1.17 | ML_bin_9_GM001900 | -
L-fucose isomerase | L-Fucose ⇌ L-fuculose | cytosol | 5.3.1.3 | ML_bin_9_GM001261 | -
L-fuculokinase | ATP + L-fuculose → ADP + L-Fuculose 1-phosphate + H+ | cytosol | 2.7.1.51 | - | -
Fructose-1-phosphate kinase | ATP + D-Fructose 1-phosphate → ADP + D-Fructose 1,6-bisphosphate + H+ | cytosol | 2.7.1.56 | ML_bin_9_GM001063 | -
Glycerol-3-phosphatase | Glycerol 3-phosphate + H2O → Glycerol + Phosphate | cytosol | 3.1.3.2, 3.1.3.21 | ML_bin_9_GM000655 | -
Glucosamine-6-phosphate deaminase | D-Glucosamine 6-phosphate + H2O → D-Fructose 6-phosphate + Ammonium | cytosol | 3.5.99.6 | ML_bin_9_GM001270 | -
A-galactosidase (melibiose) | H2O + Melibiose → D-Galactose + D-Glucose | cytosol | 3.2.1.22 | ML_bin_9_GM001087 or ML_bin_9_GM001514 | -
Galactokinase | ATP + D-Galactose ⇌ ADP + Alpha-D-Galactose 1-phosphate + H+ | cytosol | 2.7.1.6 | ML_bin_9_GM000238 | -
UDPglucose--hexose-1-phosphate uridylyltransferase | Alpha-D-Galactose 1-phosphate + UDPglucose ⇌ D-Glucose 1-phosphate + UDPgalactose | cytosol | 2.7.7.12 | ML_bin_9_GM001443 | -
Maltodextrin phosphorylase (maltopentaose) | Maltopentaose + Phosphate ⇌ D-Glucose 1-phosphate + Maltotetraose | cytosol | 2.4.1.1 | - | -
Maltodextrin phosphorylase (maltohexaose) | Maltohexaose + Phosphate ⇌ D-Glucose 1-phosphate + Maltopentaose | cytosol | 2.4.1.1 | - | -
Phosphoglucomutase | D-Glucose 1-phosphate ⇌ D-Glucose 6-phosphate | cytosol | 5.4.2.2, 5.4.2.5, 5.4.2.8 | ML_bin_9_GM000776 | -
Maltodextrin glucosidase (maltotetraose) | H2O + Maltotetraose → D-Glucose + Maltotriose | cytosol | - | - | -
Maltodextrin glucosidase (maltotriose) | H2O + Maltotriose → D-Glucose + Maltose | cytosol | 3.2.1.20 | ML_bin_9_GM001013 | -
UDPglucose 4-epimerase | UDPglucose ⇌ UDPgalactose | cytosol | 5.1.3.2 | ML_bin_9_GM000380 | -
Glycine transaminase | L-Glutamate + Glyoxylate → 2-Oxoglutarate + Glycine | cytosol | 2.6.1.4, 2.6.1.44 | ML_bin_9_GM001563 | -
Gluconokinase | ATP + D-Gluconate → 6-Phospho-D-gluconate + ADP + H+ | cytosol | 2.7.1.12 | ML_bin_9_GM001275 | -
Hydroxypyruvate reductase (NADH) | H+ + Hydroxypyruvate + NADH → (R)-Glycerate + NAD+ | cytosol | 1.1.1.26, 1.1.1.29, 1.1.1.81 | ML_bin_9_GM001504 | -
Ketoinositol reductase | 2-Inosose + H+ + NADPH → Myo-Inositol + NADP+ | cytosol | - | ML_bin_9_GM000368 or ML_bin_9_GM001124 | -
B-galactosidase | H2O + Lactose → D-Galactose + D-Glucose | cytosol | 3.2.1.108, 3.2.1.23 | ML_bin_9_GM000804 or ML_bin_9_GM000984 | -
2-methylcitrate dehydratase | 2-Methylcitrate → Cis-2-Methylaconitate + H2O | cytosol | 4.2.1.79 | - | -
2-methylisocitrate dehydratase | Cis-2-Methylaconitate + H2O ⇌ Methylisocitrate | cytosol | 4.2.1.99 | ML_bin_9_GM000675 | -
2-Oxobutanoate formate lyase | 2-Oxobutanoate + CoA → Formate + Propanoyl-CoA | cytosol | 2.3.1.54 | ML_bin_9_GM001076 or ML_bin_9_GM001077 | -
Phosphate acetyltransferase | Phosphate + Propanoyl-CoA → CoA + Propanoyl phosphate | cytosol | 2.3.1.222, 2.3.1.8 | ML_bin_9_GM000420 | -
Propionate kinase | ADP + Propanoyl phosphate ⇌ ATP + Propionate (n-C3:0) | cytosol | 2.7.2.15 | - | -
Acetate-CoA ligase (ADP-forming) | ATP + CoA + Propionate (n-C3:0) → ADP + Phosphate + Propanoyl-CoA | cytosol | 6.2.1.13 | - | -
Phosphofructokinase | ATP + D-Tagatose 6-phosphate → ADP + H+ + D-Tagatose 1,6-biphosphate | cytosol | 2.7.1.11, 2.7.1.144, 2.7.1.56 | ML_bin_9_GM000599 or ML_bin_9_GM001063 | -
Phosphoglycolate phosphatase | 2-Phosphoglycolate + H2O → Glycolate + Phosphate | cytosol | 3.1.3.18 | ML_bin_9_GM000228 | -
Phosphomannomutase | D-Mannose 1-phosphate ⇌ D-Mannose 6-phosphate | cytosol | 5.4.2.8 | ML_bin_9_GM000776 or ML_bin_9_GM001494 | -
Mannose 6-phosphate phosphatase | H2O + D-Mannose 6-phosphate → D-Mannose + Phosphate | cytosol | - | ML_bin_9_GM001739 | -
Propane-1,2-diol:NADP+ 1-oxidoreductase | H+ + D-Lactaldehyde + NADPH → (R)-Propane-1,2-diol + NADP+ | cytosol | 1.1.1 | ML_bin_9_GM001051 | -
Phosphopentomutase | Alpha-D-Ribose 1-phosphate ⇌ Alpha-D-Ribose 5-phosphate | cytosol | 5.4.2.2, 5.4.2.7 | ML_bin_9_GM000776 or ML_bin_9_GM000879 | -
Ribose 5-phosphate phosphatase | H2O + Alpha-D-Ribose 5-phosphate → Phosphate + D-Ribose | cytosol | - | ML_bin_9_GM000655 or ML_bin_9_GM001739 | -
Ribokinase | ATP + D-Ribose → ADP + H+ + Alpha-D-Ribose 5-phosphate | cytosol | 2.7.1.15 | ML_bin_9_GM000399 | -
L-rhamnose isomerase | L-Rhamnose ⇌ L-Rhamnulose | cytosol | 5.3.1.14 | ML_bin_9_GM001444 | -
Rhamnulokinase | ATP + L-Rhamnulose → ADP + H+ + L-Rhamnulose 1-phosphate | cytosol | 2.7.1.5 | - | -
Xylose isomerase | D-Xylose ⇌ D-Xylulose | cytosol | 5.3.1.5 | - | -
Xylulokinase | ATP + D-Xylulose → ADP + H+ + D-Xylulose 5-phosphate | cytosol | 2.7.1.17 | ML_bin_9_GM000593 or ML_bin_9_GM000966 or ML_bin_9_GM001275 or ML_bin_9_GM001711 | -
Boundary reactions, extracellular space, both ways: (S)-Propane-1,2-diol.

Genes: ML_bin_9_GM000596, ML_bin_9_GM001261, ML_bin_9_GM001826, ML_bin_9_GM000229, ML_bin_9_GM000331, ML_bin_9_GM001447, ML_bin_9_GM000556, ML_bin_9_GM000632, ML_bin_9_GM000962, ML_bin_9_GM001739, ML_bin_9_GM000600, ML_bin_9_GM001063, ML_bin_9_GM000655, ML_bin_9_GM001270, ML_bin_9_GM000238, ML_bin_9_GM001087, ML_bin_9_GM001514, ML_bin_9_GM001563, ML_bin_9_GM001275, ML_bin_9_GM001504, ML_bin_9_GM000368, ML_bin_9_GM001124, ML_bin_9_GM000804, ML_bin_9_GM000984, ML_bin_9_GM000937, ML_bin_9_GM001900, ML_bin_9_GM000675, ML_bin_9_GM001013, ML_bin_9_GM001076, ML_bin_9_GM001077, ML_bin_9_GM000599, ML_bin_9_GM000228, ML_bin_9_GM000776, ML_bin_9_GM001494, ML_bin_9_GM001051, ML_bin_9_GM000879, ML_bin_9_GM000420, ML_bin_9_GM000399, ML_bin_9_GM000157, ML_bin_9_GM001444, ML_bin_9_GM000143, ML_bin_9_GM000380, ML_bin_9_GM001443, ML_bin_9_GM000593, ML_bin_9_GM000966, ML_bin_9_GM001711